One subsystem of 1796620.0 (lanl/friendlyNets), a genome-scale metabolic model of Acutalibacter muris: 4 reactions and 1 gene.
The model file names no subsystems; reactions are grouped by the subsystem or pathway that their identifiers have in BiGG, VMH, KEGG or MetaCyc, so a group may be only a fragment of its pathway.

1. GTP 7,8-8,9-dihydrolase, EC 3.5.4.16
   H2O + GTP -> Formate + H+ + 7,8-Dihydroneopterin 3'-triphosphate  (cytosol)
   Genes: WP_066537822.1

2. 1,4-dihydroxy-2-naphthoate octaprenyltransferase, EC 2.5.1.74
   1-4-Dihydroxy-2-naphthoate + Farnesylfarnesylgeraniol -> 2-Demethylmenaquinol 8 + CO2 + PPi  (cytosol)

3. S-adenosylmethione:2-demthylmenaquinole methyltransferase (menaquinone 8), EC 2.1.1.163
   S-Adenosyl-L-methionine + 2-Demethylmenaquinol 8 -> S-Adenosyl-homocysteine + H+ + Menaquinol 8  (cytosol)

4. 5-demethylubiquinone-8 methyltransferase, EC 2.1.1.64
   S-Adenosyl-L-methionine + 2-Octaprenyl-3-methyl-5-hydroxy-6-methoxy-1,4-benzoquinone -> S-Adenosyl-homocysteine + H+ + Ubiquinol-8  (cytosol)

Subsystem: superpathway of chorismate metabolism